910314.3 (emmamglass/ProbioticsAndWomensHealth): Glutathione metabolism
Organism: Dialister micraerophilus UPII 345-E
4 reactions and 4 genes.
The model file names no subsystems; reactions are grouped by the subsystem or pathway that their identifiers have in BiGG, VMH, KEGG or MetaCyc, so a group may be only a fragment of its pathway.
The model names genes by KEGG entries, such as meg:DKB62_06195. These are probably homologs, not this organism's own genes.

1. Cytosol Aminopeptidase (rxn31689_c), EC 3.4.11.1, 3.4.11.2, 3.4.11.23
   R-S-Cysteinylglycine + H2O ⇌ R-S-Alanine + Glycine  (cytosol)
   Genes: meg:DKB62_06195

2. L-cysteinylglycine dipeptidase (rxn32991_c), EC 3.4.11.1, 3.4.11.2, 3.4.11.23
   Cys-Gly + H2O ⇌ L-Cysteine + Glycine  (cytosol)
   Genes: meg:DKB62_06195

3. GLUTATHIONE PEROXIDASE 6 (rxn33349_c), EC 1.11.1.9
   H2O2 + 2 GSH → 2 H2O + Oxidized glutathione  (cytosol)
   Genes: cno:NT01CX_2376 or hnv:DDQ68_09285

4. S-adenosylmethioninamine:cadaverine 3-aminopropyltransferase (rxn12049_c), EC 2.5.1.16
   Cadaverine + S-Adenosylmethioninamine ⇌ Aminopropylcadaverine + H+ + 5-Methylthioadenosine  (cytosol)
   Genes: dho:Dia5BBH33_14110

Genes: meg:DKB62_06195, cno:NT01CX_2376, hnv:DDQ68_09285, dho:Dia5BBH33_14110